Nucleotide Salvage Pathway in Dialister invisus DSM 15470
Subsystem of EMBL GEMs Dialister invisus DSM 15470, a genome-scale metabolic model of Dialister invisus DSM 15470. It holds 86 reactions and 36 genes.
The model file names no subsystems; reactions are grouped by the subsystem or pathway that their identifiers have in BiGG, VMH, KEGG or MetaCyc, so a group may be only a fragment of its pathway.

reaction | equation | compartment | EC | gene rule | PMID
ADK1: Adenylate kinase | AMP + ATP ⇌ 2 ADP | cytosol | 2.7.4.3 | GCWU000321_RS04380 | -
ADK3: Adentylate kinase (GTP) | AMP + GTP ⇌ ADP + GDP | cytosol | 2.7.4.4 | GCWU000321_RS04380 | -
ADPRDP: ADPribose diphosphatase | ADPribose + H2O → AMP + 2 H+ + Alpha-D-Ribose 5-phosphate | cytosol | 3.6.1.13 | GCWU000321_RS01545 | -
AP4AS: Ap4A synthetase | 2 ATP + H+ → P1,P4-Bis(5'-adenosyl) tetraphosphate + Diphosphate | cytosol | 2.7.7 | lysS | -
AP4AH: Ap4A hydrolase | P1,P4-Bis(5'-adenosyl) tetraphosphate + H2O → 2 ADP + 2 H+ | cytosol | 3.6.1.41 | - | -
ATPHs: ATP amine hydrolysis (spontaneous) | ATP + H+ + H2O → ITP + Ammonium | cytosol | 3.5.4.18 | none (spontaneous) | -
ADK4: Adentylate kinase (ITP) | AMP + ITP ⇌ ADP + IDP | cytosol | - | GCWU000321_RS04380 | -
NTP10: Nucleoside-triphosphatase (ITP) | H2O + ITP → H+ + IDP + Phosphate | cytosol | 3.6.1.5 | rsgA | -
NTPP9: Nucleoside triphosphate pyrophosphorylase (itp) | H2O + ITP → H+ + IMP + Diphosphate | cytosol | 3.6.1.8 | WP_007069492.1 or GCWU000321_RS02770 | -
NTD11: 5'-nucleotidase (IMP) | H2O + IMP → Inosine + Phosphate | cytosol | 3.1.3.5 | surE or WP_007070266.1 | -
INSH: Inosine hydrolase | H2O + Inosine → Hypoxanthine + D-Ribose | cytosol | 3.2.2.8 | - | -
HXPRT: Hypoxanthine phosphoribosyltransferase (Hypoxanthine) | Hypoxanthine + 5-Phospho-alpha-D-ribose 1-diphosphate → IMP + Diphosphate | cytosol | 2.4.2.8 | hpt | -
PUNP6: Purine-nucleoside phosphorylase (Deoxyinosine) | Deoxyinosine + Phosphate ⇌ 2-Deoxy-D-ribose 1-phosphate + Hypoxanthine | cytosol | 2.4.2.4 | - | -
DURIPP: Deoxyuridine phosphorylase | Deoxyuridine + Phosphate ⇌ 2-Deoxy-D-ribose 1-phosphate + Uracil | cytosol | 2.4.2.4 | - | -
PUNP2: Purine-nucleoside phosphorylase (Deoxyadenosine) | Deoxyadenosine + Phosphate ⇌ 2-Deoxy-D-ribose 1-phosphate + Adenine | cytosol | 2.4.2.1 | - | -
TMDPP: Thymidine phosphorylase | Phosphate + Thymidine ⇌ 2-Deoxy-D-ribose 1-phosphate + Thymine | cytosol | 2.4.2.4 | - | -
ADPT: Adenine phosphoribosyltransferase | Adenine + 5-Phospho-alpha-D-ribose 1-diphosphate → AMP + Diphosphate | cytosol | 2.4.2.8 | GCWU000321_RS03700 | -
PYNP2r: Pyrimidine-nucleoside phosphorylase (uracil) | Phosphate + Uridine ⇌ Alpha-D-Ribose 1-phosphate + Uracil | cytosol | 2.4.2.3 | WP_040381993.1 | -
UPPRT: Uracil phosphoribosyltransferase | 5-Phospho-alpha-D-ribose 1-diphosphate + Uracil → Diphosphate + UMP | cytosol | 2.4.2.9 | upp | -
NTD2: 5'-nucleotidase (UMP) | H2O + UMP → Phosphate + Uridine | cytosol | 3.1.3.5 | surE or WP_007070266.1 | -
URIK1: Uridine kinase  ATPUridine | ATP + Uridine → ADP + H+ + UMP | cytosol | 2.7.1.48 | GCWU000321_RS01840 | -
UMPK: UMP kinase | ATP + UMP ⇌ ADP + UDP | cytosol | 2.7.4.4 | pyrH or cmk | -
URIK2: Uridine kinase (GTP:Uridine) | GTP + Uridine → GDP + H+ + UMP | cytosol | 2.7.1.48 | GCWU000321_RS01840 | -
CSND: Cytosine deaminase | Cytosine + H+ + H2O → Ammonium + Uracil | cytosol | 3.5.4.1 | GCWU000321_RS00690 | -
CYTK1: Cytidylate kinase (CMP) | ATP + CMP ⇌ ADP + CDP | cytosol | 2.7.4.25 | cmk | -
NDPK3: Nucleoside-diphosphate kinase (ATP:CDP) | ATP + CDP ⇌ ADP + CTP | cytosol | 2.7.4.6 | ndk | -
NTP5: Nucleoside-triphosphatase (CTP) | CTP + H2O → CDP + H+ + Phosphate | cytosol | 3.6.1.5 | rsgA | -
RNDR3: Ribonucleoside-diphosphate reductase (CDP) | CDP + Reduced thioredoxin → DCDP + H2O + Oxidized thioredoxin | cytosol | 1.17.4.1 | WP_007070120.1 or GCWU000321_RS08280 | -
CYTK2: Cytidylate kinase (dCMP) | ATP + DCMP ⇌ ADP + DCDP | cytosol | 2.7.4.25 | cmk | -
NDPK7: Nucleoside-diphosphate kinase (ATP:dCDP) | ATP + DCDP ⇌ ADP + DCTP | cytosol | 2.7.4.6 | ndk | -
DCTPD: DCTP deaminase | DCTP + H+ + H2O → DUTP + Ammonium | cytosol | 3.5.4.13 | dcd | -
DUTPDP: DUTP diphosphatase | DUTP + H2O → DUMP + H+ + Diphosphate | cytosol | 3.6.1.23 | dut | -
NTD1: 5'-nucleotidase (dUMP) | DUMP + H2O → Deoxyuridine + Phosphate | cytosol | 3.1.3.89 | surE or WP_007070266.1 or yfbR | -
DURIK1: Deoxyuridine kinase (ATP:Deoxyuridine) | ATP + Deoxyuridine → ADP + DUMP + H+ | cytosol | 2.7.1.21 | - | -
TMDS: Thymidylate synthase | DUMP + 5,10-Methylenetetrahydrofolate → 7,8-Dihydrofolate + DTMP | cytosol | 2.1.1.45 | GCWU000321_RS06800 | -
DTMPK: DTMP kinase | ATP + DTMP ⇌ ADP + DTDP | cytosol | 2.7.4.9 | GCWU000321_RS02455 | -
NDPK4: Nucleoside-diphosphate kinase (ATP:dTDP) | ATP + DTDP ⇌ ADP + DTTP | cytosol | 2.7.4.6 | ndk | -
NTPP7: Nucleoside triphosphate pyrophosphorylase (dttp) | DTTP + H2O → DTMP + H+ + Diphosphate | cytosol | 3.6.1.19 | WP_007069492.1 | -
NTD5: 5'-nucleotidase (dTMP) | DTMP + H2O → Phosphate + Thymidine | cytosol | 3.1.3.89 | surE or WP_007070266.1 or yfbR | -
URIDK2r: Uridylate kinase (dUMP) | ATP + DUMP ⇌ ADP + DUDP | cytosol | 2.7.4.9 | pyrH or cmk | -
NDPK6: Nucleoside-diphosphate kinase (ATP:dUDP) | ATP + DUDP ⇌ ADP + DUTP | cytosol | 2.7.4.6 | ndk | -
NTPP3: Nucleoside triphosphate pyrophosphorylase (dctp) | DCTP + H2O → DCMP + H+ + Diphosphate | cytosol | 3.6.1.65 | WP_007069492.1 | -
NTD3: 5'-nucleotidase (dCMP) | DCMP + H2O → Deoxycytidine + Phosphate | cytosol | 3.1.3.89 | surE or WP_007070266.1 or yfbR | -
DCYTD: Deoxycytidine deaminase | Deoxycytidine + H+ + H2O → Deoxyuridine + Ammonium | cytosol | 3.5.4.5 | GCWU000321_RS03160 | -
NTPP4: Nucleoside triphosphate pyrophosphorylase (ctp) | CTP + H2O → CMP + H+ + Diphosphate | cytosol | 3.6.1.8 | WP_007069492.1 | -
RNTR3: Ribonucleoside triphosphate reductase  CTP | CTP + Reduced thioredoxin → DCTP + H2O + Oxidized thioredoxin | cytosol | 1.17.4.2 | nrdD or WP_007070120.1 or WP_040381145.1 | -
DGUNC: Diguanylate cyclase | 2 GTP → 2 Diphosphate + Cyclic diguanosine monophosphate | cytosol | - | GCWU000321_RS00375 or GCWU000321_RS01570 or GCWU000321_RS02645 or GCWU000321_RS02240 | -
GTPHs: GTP amine hydrolysis (spontaneous) | GTP + H+ + H2O → Ammonium + XTP | cytosol | - | none (spontaneous) | -
NTPP11: Nucleoside triphosphate pyrophosphorylase (xtp) | H2O + XTP → H+ + Diphosphate + Xanthosine 5'-phosphate | cytosol | 3.6.1.66 | GCWU000321_RS02770 | -
NTD10: 5'-nucleotidase (XMP) | H2O + Xanthosine 5'-phosphate → Phosphate + Xanthosine | cytosol | 3.1.3.5 | surE or WP_007070266.1 | -
GUAPRT: Guanine phosphoribosyltransferase | Guanine + 5-Phospho-alpha-D-ribose 1-diphosphate → GMP + Diphosphate | cytosol | 2.4.2.8 | hpt or GCWU000321_RS03700 | -
GK1: Guanylate kinase (GMP:ATP) | ATP + GMP ⇌ ADP + GDP | cytosol | 2.7.4.8 | gmk | -
NTD9: 5'-nucleotidase (GMP) | GMP + H2O → Guanosine + Phosphate | cytosol | 3.1.3.5 | surE or WP_007070266.1 | -
GSNK: Guanosine kinase | ATP + Guanosine → ADP + GMP + H+ | cytosol | 2.7.1.73 | - | -
LDGUNPD: Linear diguanylate phosphodiesterase | H2O + 5-Phosphoguanylyl(3->5)guanosine → 2 GMP + H+ | cytosol | - | - | -
NDPK1: Nucleoside-diphosphate kinase (ATP:GDP) | ATP + GDP ⇌ ADP + GTP | cytosol | 2.7.4.6 | ndk | -
NDPK2: Nucleoside-diphosphate kinase (ATP:UDP) | ATP + UDP ⇌ ADP + UTP | cytosol | 2.7.4.6 | ndk | -
NTPP8: Nucleoside triphosphate pyrophosphorylase (utp) | H2O + UTP → H+ + Diphosphate + UMP | cytosol | 3.6.1.8 | WP_007069492.1 | -
RNTR4: Ribonucleoside triphosphate reductase  UTP | Reduced thioredoxin + UTP → DUTP + H2O + Oxidized thioredoxin | cytosol | 1.17.4.2 | nrdD or WP_007070120.1 or WP_040381145.1 | -
NNATr: Nicotinate-nucleotide adenylyltransferase | ATP + H+ + Nicotinate D-ribonucleotide ⇌ Deamino-NAD+ + Diphosphate | cytosol | 2.7.7.18 | nadD | -
NTD4: 5'-nucleotidase (CMP) | CMP + H2O → Cytidine + Phosphate | cytosol | 3.1.3.91 | surE or WP_007070266.1 | -
CYTD: Cytidine deaminase | Cytidine + H+ + H2O → Ammonium + Uridine | cytosol | 3.5.4.5 | GCWU000321_RS03160 | -
CYTDK2: Cytidine kinase (GTP) | Cytidine + GTP → CMP + GDP + H+ | cytosol | 2.7.1.48 | GCWU000321_RS01840 | -
NTD7: 5'-nucleotidase (AMP) | AMP + H2O → Adenosine + Phosphate | cytosol | 3.1.3.5 | surE or WP_007070266.1 | -
ADNK1: Adenosine kinase | Adenosine + ATP → ADP + AMP + H+ | cytosol | 2.7.1.74 | GCWU000321_RS04380 | -
NTP3: Nucleoside-triphosphatase (GTP) | GTP + H2O → GDP + H+ + Phosphate | cytosol | 3.6.5.6 | rsgA | -
NTPP2: Nucleoside triphosphate pyrophosphorylase (gtp) | GTP + H2O → GMP + H+ + Diphosphate | cytosol | 3.6.1.8 | WP_007069492.1 | -
NTPP6: Nucleoside triphosphate pyrophosphorylase (atp) | ATP + H2O → AMP + H+ + Diphosphate | cytosol | 3.6.1.8 | WP_007069492.1 | -
RNDR1: Ribonucleoside-diphosphate reductase (ADP) | ADP + Reduced thioredoxin → DADP + H2O + Oxidized thioredoxin | cytosol | 1.17.4.1 | WP_007070120.1 or GCWU000321_RS08280 | -
DADK: Deoxyadenylate kinase | ATP + DAMP ⇌ ADP + DADP | cytosol | 2.7.4.3 | GCWU000321_RS04380 or GCWU000321_RS02760 | -
NDPK8: Nucleoside-diphosphate kinase (ATP:dADP) | ATP + DADP ⇌ ADP + DATP | cytosol | 2.7.4.6 | ndk | -
DATPHs: DATP amine hydrolysis (spontaneous) | DATP + H+ + H2O → DITP + Ammonium | cytosol | - | none (spontaneous) | -
NTPP10: Nucleoside triphosphate pyrophosphorylase (ditp) | DITP + H2O → DIMP + H+ + Diphosphate | cytosol | 3.6.1.66 | WP_007069492.1 or GCWU000321_RS02770 | -
NTD12: 5'-nucleotidase (dIMP) | DIMP + H2O → Deoxyinosine + Phosphate | cytosol | - | surE or yfbR | -
NTPP5: Nucleoside triphosphate pyrophosphorylase (datp) | DATP + H2O → DAMP + H+ + Diphosphate | cytosol | 3.6.1.19 | WP_007069492.1 | -
NTD6: 5'-nucleotidase (dAMP) | DAMP + H2O → Deoxyadenosine + Phosphate | cytosol | 3.1.3.89 | surE or WP_007070266.1 or yfbR | -
RNDR2: Ribonucleoside-diphosphate reductase (GDP) | GDP + Reduced thioredoxin → DGDP + H2O + Oxidized thioredoxin | cytosol | 1.17.4.1 | WP_007070120.1 or GCWU000321_RS08280 | -
DGK1: Deoxyguanylate kinase (dGMP:ATP) | ATP + DGMP ⇌ ADP + DGDP | cytosol | 2.7.4.8 | gmk | -
NDPK5: Nucleoside-diphosphate kinase (ATP:dGDP) | ATP + DGDP ⇌ ADP + DGTP | cytosol | 2.7.4.6 | ndk | -
NTPP1: Nucleoside triphosphate pyrophosphorylase (dgtp) | DGTP + H2O → DGMP + H+ + Diphosphate | cytosol | 3.6.1.19 | WP_007069492.1 | -
NTD8: 5'-nucleotidase (dGMP) | DGMP + H2O → Deoxyguanosine + Phosphate | cytosol | 3.1.3.89 | surE or WP_007070266.1 or yfbR | -
NTPTP1: Nucleoside triphosphate tripolyhydrolase | DGTP + H2O → Deoxyguanosine + Inorganic triphosphate | cytosol | 3.1.5.1 | GCWU000321_RS05285 | -
RNDR4: Ribonucleoside-diphosphate reductase (UDP) | Reduced thioredoxin + UDP → DUDP + H2O + Oxidized thioredoxin | cytosol | 1.17.4.1 | WP_007070120.1 or GCWU000321_RS08280 | -
RNTR1: Ribonucleoside triphosphate reductase  ATP | ATP + Reduced thioredoxin → DATP + H2O + Oxidized thioredoxin | cytosol | 1.17.4.2 | nrdD or WP_007070120.1 or WP_040381145.1 | -
RNTR2: Ribonucleoside triphosphate reductase  GTP | GTP + Reduced thioredoxin → DGTP + H2O + Oxidized thioredoxin | cytosol | 1.17.4.2 | nrdD or WP_007070120.1 or WP_040381145.1 | -
XPPT: Xanthine phosphoribosyltransferase | 5-Phospho-alpha-D-ribose 1-diphosphate + Xanthine → Diphosphate + Xanthosine 5'-phosphate | cytosol | 2.4.2.8 | WP_083786257.1 | -

Genes: GCWU000321_RS04380, GCWU000321_RS01545, GCWU000321_RS03700, lysS, GCWU000321_RS00690, GCWU000321_RS03160, GCWU000321_RS01840, cmk, GCWU000321_RS02760, dcd, gmk, GCWU000321_RS00375, GCWU000321_RS01570, GCWU000321_RS02645, GCWU000321_RS02240, GCWU000321_RS02455, dut, hpt, ndk, nadD, surE, WP_007070266.1, yfbR, rsgA, WP_007069492.1, GCWU000321_RS02770, GCWU000321_RS05285, WP_040381993.1, WP_007070120.1, GCWU000321_RS08280, nrdD, WP_040381145.1, GCWU000321_RS06800, pyrH, upp, WP_083786257.1